Tyrosine metabolism in Lactobacillus acidophilus DSM 20079 = JCM 1132 = NBRC 13951 = CIP 76.13
Subsystem of Lactobacillus acidophilus CIP 76.13 (Tjmoutinho/Lactobacillus), a genome-scale metabolic model of Lactobacillus acidophilus DSM 20079 = JCM 1132 = NBRC 13951 = CIP 76.13. It holds 4 reactions and 4 genes.
The model file names no subsystems; reactions are grouped by the subsystem or pathway that their identifiers have in BiGG, VMH, KEGG or MetaCyc, so a group may be only a fragment of its pathway.

reaction | equation | compartment | EC | gene rule | PMID
L-tyrosine carboxy-lyase (tyramine-forming) | H+ + L-Tyrosine → CO2 + Tyramine | cytosol | 4.1.1.25, 4.1.1.28 | 1226675_._3_._peg_._1367 | -
3,4-Dihydroxy-L-phenylalanine carboxy-lyase | H+ + L-Dopa ⇌ CO2 + Dopamine | cytosol | 4.1.1.25, 4.1.1.28 | 1226675_._3_._peg_._1367 | -
4-Hydroxyphenylpyruvate:oxygen oxidoreductase (decarboxylating) | O2 + 2 p-hydroxyphenylpyruvate ⇌ 2 CO2 + 2 4-Hydroxyphenylacetate | cytosol | 1.2.3.13 | 1226675_._3_._peg_._317 | -
3,4-Dihydroxyphenylethyleneglycol:NAD+ oxidoreductase | NAD + 3,4-Dihydroxyphenylethyleneglycol ⇌ NADH + H+ + 3,4-Dihydroxymandelaldehyde | cytosol | 1.1.1.1 | 1226675_._3_._peg_._1389 or 1226675_._3_._peg_._753 | -